One subsystem of KBase model GCF_000214665.1, a genome-scale metabolic model of Methylomonas methanica MC09: 18 reactions and 21 genes.
The model file names no subsystems; reactions are grouped by the subsystem or pathway that their identifiers have in BiGG, VMH, KEGG or MetaCyc, so a group may be only a fragment of its pathway.

reaction | equation | compartment | EC | gene rule | PMID
ATP:L-aspartate 4-phosphotransferase | ATP + L-Aspartate ⇌ ADP + 4-Phospho-L-aspartate | cytosol | 2.7.2.4 | METME_RS03820 | -
L-Aspartate-4-semialdehyde:NADP+ oxidoreductase (phosphorylating) | NADPH + H+ + 4-Phospho-L-aspartate → NADP + Phosphate + L-Aspartate4-semialdehyde | cytosol | 1.2.1.11 | METME_RS20200 | -
L-Homoserine:NAD+ oxidoreductase | NAD + L-Homoserine ⇌ NADH + H+ + L-Aspartate4-semialdehyde | cytosol | 1.1.1.3 | METME_RS14270 | -
L-Homoserine:NADP+ oxidoreductase | NADP + L-Homoserine ⇌ NADPH + H+ + L-Aspartate4-semialdehyde | cytosol | 1.1.1.3 | METME_RS14270 | -
ATP:(R)-glycerate 3-phosphotransferase | ATP + Glycerate ⇌ ADP + H+ + 3-Phosphoglycerate | cytosol | 2.7.1.31 | METME_RS13690 | -
3-Phospho-D-glycerate:NAD+ 2-oxidoreductase | NAD + 3-Phosphoglycerate ⇌ NADH + H+ + 3-Phosphonooxypyruvate | cytosol | 1.1.1.95 | METME_RS07460 and METME_RS13620 | -
3-Phosphoserine:2-oxoglutarate aminotransferase | 2-Oxoglutarate + phosphoserine ⇌ L-Glutamate + 3-Phosphonooxypyruvate | cytosol | 2.6.1.52 | METME_RS09445 and METME_RS20000 | -
O-phospho-L-serine phosphohydrolase | H2O + phosphoserine → Phosphate + L-Serine | cytosol | 3.1.3.3 | METME_RS07465 and METME_RS18635 | -
L-serine ammonia-lyase | L-Serine → NH3 + Pyruvate | cytosol | 4.2.1.13, 4.3.1.17, 4.3.1.19 | METME_RS12825 | -
5,10-Methylenetetrahydrofolate:glycine hydroxymethyltransferase | H2O + Glycine + 5-10-Methylenetetrahydrofolate ⇌ L-Serine + Tetrahydrofolate | cytosol | 2.1.2.1 | METME_RS13695 | -
L-serine hydro-lyase [adding 1-C-(indol-3-yl)glycerol 3-phosphate; L-tryptophan and glyceraldehyde-3-phosphate-forming] | L-Serine + Indoleglycerol phosphate → H2O + L-Tryptophan + Glyceraldehyde3-phosphate | cytosol | 4.2.1.20 | METME_RS03015 and METME_RS03010 | -
S-aminomethyldihydrolipoylprotein:(6S)-tetrahydrofolate aminomethyltransferase (ammonia-forming) | Tetrahydrofolate + S-Aminomethyldihydrolipoylprotein → NH3 + 5-10-Methylenetetrahydrofolate + Dihydrolipolprotein | cytosol | 2.1.2.10 | METME_RS10935 and METME_RS09255 | -
dihydrolipoylprotein:NAD+ oxidoreductase | NAD + Dihydrolipolprotein ⇌ NADH + H+ + Lipoylprotein | cytosol | 1.8.1.4 | (METME_RS09255 and METME_RS10940) or METME_RS09255 | -
glycine:lipoylprotein oxidoreductase (decarboxylating and acceptor-aminomethylating) | Glycine + H+ + Lipoylprotein → CO2 + S-Aminomethyldihydrolipoylprotein | cytosol | 1.4.4.2 | METME_RS10940 | -
O-phospho-L-homoserine phosphate-lyase (adding water;L-threonine-forming) | H2O + O-Phospho-L-homoserine → Phosphate + L-Threonine | cytosol | 4.2.3.1, 4.2.99.2 | METME_RS14265 | -
L-threonine ammonia-lyase (2-oxobutanoate-forming) | L-Threonine → NH3 + 2-Oxobutyrate | cytosol | 4.3.1.19 | METME_RS05725 | -
L-threonine acetaldehyde-lyase (glycine-forming) | L-Threonine ⇌ Glycine + Acetaldehyde | cytosol | 4.1.2.5 | METME_RS02365 | -
glycine:oxygen oxidoreductase (deaminating) | H2O + O2 + Glycine → NH3 + H2O2 + Glyoxalate | cytosol | 1.4.3.19, 1.4.3.2, 1.4.3.3 | METME_RS03685 | -

Genes: METME_RS12825, METME_RS09255, METME_RS10940, METME_RS03820, METME_RS13690, METME_RS13695, METME_RS03685, METME_RS14270, METME_RS20200, METME_RS05725, METME_RS07465, METME_RS18635, METME_RS14265, METME_RS07460, METME_RS13620, METME_RS10935, METME_RS02365, METME_RS03015, METME_RS03010, METME_RS09445, METME_RS20000

Subsystem: Glycine, serine and threonine metabolism